One carbon pool by folate - Chlamydia muridarum Nigg CM972
KEGG pathway cmur00670
Organism: Chlamydia muridarum Nigg CM972 (Prokaryotes > Bacteria > Chlamydiota > Chlamydia)
Derived from the reference map by orthology, which does not show that the pathway is active here.
Class: Metabolism > Metabolism of cofactors and vitamins

C1-unit interconversion, prokaryotes (module M00140, partly present):
1) Tetrahydrofolate <=> 5,10-Methylenetetrahydrofolate. 5,10-Methylenetetrahydrofolate + Glycine + H2O <=> Tetrahydrofolate + L-Serine (R00945, EC 2.1.2.1). Catalysed by glycine hydroxymethyltransferase: Y015_03765.
2) 5,10-Methylenetetrahydrofolate <=> 5,10-Methenyltetrahydrofolate. 5,10-Methylenetetrahydrofolate + NADP+ <=> 5,10-Methenyltetrahydrofolate + NADPH (R01220, EC 1.5.1.5). Catalysed by methylenetetrahydrofolate dehydrogenase (NADP+) / methenyltetrahydrofolate cyclohydrolase: Y015_01840.
3) 5,10-Methenyltetrahydrofolate <=> 10-Formyltetrahydrofolate. 5,10-Methenyltetrahydrofolate + H2O <=> 10-Formyltetrahydrofolate + H+ (R01655, EC 3.5.4.9). Catalysed by methylenetetrahydrofolate dehydrogenase (NADP+) / methenyltetrahydrofolate cyclohydrolase: Y015_01840.
4) 10-Formyltetrahydrofolate <=> Tetrahydrofolate. Reaction R00943. No gene is listed for this step.

Further reactions:
- Dihydrofolate <=> Tetrahydrofolate. Tetrahydrofolate + NAD+ <=> Dihydrofolate + NADH + H+ (R00936, EC 1.5.1.3). Catalysed by dihydrofolate reductase: Y015_04780.
- Dihydrofolate <=> Tetrahydrofolate. Tetrahydrofolate + NADP+ <=> Dihydrofolate + NADPH + H+ (R00939, EC 1.5.1.3). Catalysed by dihydrofolate reductase: Y015_04780.
- Folinic acid => 5,10-Methenyltetrahydrofolate. ATP + Folinic acid + H+ <=> ADP + Orthophosphate + 5,10-Methenyltetrahydrofolate (R02301, EC 6.3.3.2). Catalysed by 5-formyltetrahydrofolate cyclo-ligase: Y015_00095.
- Folate => Tetrahydrofolate. Tetrahydrofolate + 2 NAD+ <=> Folate + 2 NADH + 2 H+ (R00937, EC 1.5.1.3). Catalysed by dihydrofolate reductase: Y015_04780.
- Folate => Tetrahydrofolate. Tetrahydrofolate + 2 NADP+ <=> Folate + 2 NADPH + 2 H+ (R00940, EC 1.5.1.3). Catalysed by dihydrofolate reductase: Y015_04780.
- Folate <=> Dihydrofolate. Dihydrofolate + NAD+ <=> Folate + NADH + H+ (R02235, EC 1.5.1.3). Catalysed by dihydrofolate reductase: Y015_04780.
- Folate <=> Dihydrofolate. Dihydrofolate + NADP+ <=> Folate + NADPH + H+ (R02236, EC 1.5.1.3). Catalysed by dihydrofolate reductase: Y015_04780.

Other genes on the map:
- Y015_04485: dihydrolipoamide dehydrogenase [K00382; EC 1.8.1.4]
- Y015_02920: glycine cleavage system protein H [K02437]
